Fatty acid oxidation in an organism or community that the file does not name
Subsystem of panAcidaminococcus (opencobra/cobratoolbox), a genome-scale metabolic model of an organism or community that the file does not name. It holds 8 reactions and 5 genes.

- Acetyl-CoA + Butanoyl-CoA <-> 3-Oxohexanoyl-CoA + CoA in the cytosol. acetyl-CoA C-acyltransferase (butanoyl-CoA) (r) (EC 2.3.1.16, 2.3.1.9), encoded by (g.2555.peg.1669 or g.2555.peg.777) or (g.2555.peg.1669 or g.2555.peg.777).
- Acetyl-CoA + Hexanoyl-CoA (n-C6:0CoA) <-> 3-Oxooctanoyl-CoA + CoA in the cytosol. acetyl-CoA C-acyltransferase (hexanoyl-CoA) (r) (EC 2.3.1.9), encoded by g.2555.peg.1669 or g.2555.peg.777.
- Acetyl-CoA + Octanoyl-CoA (n-C8:0CoA) <-> 3-Oxodecanoyl-CoA + CoA in the cytosol. acetyl-CoA C-acyltransferase (octanoyl-CoA) (r) (EC 2.3.1.16, 2.3.1.9), encoded by g.2555.peg.1669 or g.2555.peg.777.
- Acetyl-CoA + Decanoyl-CoA (n-C10:0CoA) <-> 3-Oxododecanoyl-CoA + CoA in the cytosol. acetyl-CoA C-acyltransferase (decanoyl-CoA) (r) (EC 2.3.1.9), encoded by g.2555.peg.777 or g.2555.peg.1669.
- Acetyl-CoA + Dodecanoyl-CoA (n-C12:0CoA) <-> 3-Oxotetradecanoyl-CoA + CoA in the cytosol. acetyl-CoA C-acyltransferase (dodecanoyl-CoA) (r) (EC 2.3.1.16, 2.3.1.9), encoded by g.2555.peg.1669 or g.2555.peg.777.
- Acetyl-CoA + Tetradecanoyl-CoA (n-C14:0CoA) <-> 3-oxopalmitoyl-CoA(4-) + CoA in the cytosol. acetyl-CoA C-acyltransferase (tetradecanoyl-CoA) (r) (EC 2.3.1.155, 2.3.1.16, 2.3.1.9), encoded by g.2555.peg.1669 or g.2555.peg.777.
- Acetyl-CoA + ATP + Bicarbonate -> ADP + H+ + Malonyl-CoA + phosphate in the cytosol. Acetyl Coenzyme A Carboxylase (EC 6.4.1.2), encoded by g.2555.peg.141.
- acyl carrier protein + Acetyl-CoA <-> Acetyl-ACP + CoA in the cytosol. Acetyl Coenzyme A Acp Transacylase (EC 2.3.1.-, 2.3.1.179, 2.3.1.180), encoded by g.2555.peg.854 and g.2555.peg.269.